One subsystem of YL31 (AGStecher/OMM12-Resource), a genome-scale metabolic model of Flavonifractor plautii: 4 reactions and 1 gene.

1. 5-Methyltetrahydropteroyltri-L-glutamate:L-homocysteine S-methyltransferase, EC 2.1.1.14
   Homocysteine + 5-Methyltetrahydropteroyltri-L-glutamate → L-Methionine + Tetrahydropteroyltri-L-glutamate  (cytosol)

2. ATP:L-methionine S-adenosyltransferase, EC 2.5.1.6, 2.4.2.13
   H2O + ATP + L-Methionine → PPi + Phosphate + H+ + S-Adenosyl-L-methionine  (cytosol)
   Genes: QQR06943_1

3. 5-methyltetrahydropteroyltri-L-glutamate:L-selenohomocysteine Se-methyltransferase, EC 2.1.1.14
   5-Methyltetrahydropteroyltri-L-glutamate + Selenohomocysteine ⇌ Tetrahydropteroyltri-L-glutamate + Selenomethionine  (cytosol)

4. ATP:L-selenomethione S-adenosyltransferase, EC 2.5.1.6, 2.4.2.13
   H2O + ATP + Selenomethionine → PPi + Phosphate + H+ + Se-Adenosylselenomethionine  (cytosol)
   Genes: QQR06943_1

Subsystem: S-adenosyl-L-methionine cycle II